KBase model GCF_000739475.1: Peptidoglycan biosynthesis
Organism: Borreliella valaisiana Tom4006
5 reactions and 3 genes.
The model file names no subsystems; reactions are grouped by the subsystem or pathway that their identifiers have in BiGG, VMH, KEGG or MetaCyc, so a group may be only a fragment of its pathway.

1. Undecaprenyl-diphosphate phosphohydrolase (rxn03901_c0), EC 3.6.1.27
   H2O + Bactoprenyl diphosphate -> Phosphate + 2 H+ + Undecaprenylphosphate  (cytosol)
   Genes: P613_RS01275

2. UDPMurAc(oyl-L-Ala-D-gamma-Glu-L-Lys-D-Ala-D-Ala):undecaprenyl-phosphate phospho-N-acetylmuramoyl-pentapeptide-transferase (rxn03903_c0), EC 2.7.8.13
   Undecaprenylphosphate + UDPMurAc(oyl-L-Ala-D-gamma-Glu-L-Lys-D-Ala-D-Ala) <-> UMP + MurAc(oyl-L-Ala-D-gamma-Glu-L-Lys-D-Ala-D-Ala)-diphospho- undecaprenol  (cytosol)
   Genes: P613_RS01500

3. UDP-N-acetylmuramoyl-L-alanyl-gamma-D-glutamyl-meso-2,6-diaminopimeloyl-D-alanyl-D-alanine:undecaprenyl-phosphate phospho-N-acetylmuramoyl-pentapeptide-transferase (rxn03904_c0), EC 2.7.8.13
   Undecaprenylphosphate + UDP-N-acetylmuramoyl-L-alanyl-D-glutamyl-6-carboxy-L-lysyl-D-alanyl- D-alanine <-> UMP + Undecaprenyl-diphospho-N-acetylmuramoyl-L-alanyl-D-glutamyl-meso-2-6-diaminopimeloyl-D-alanyl-D-alanine  (cytosol)
   Genes: P613_RS01500

4. UDP-N-acetyl-D-glucosamine:undecaprenyl-diphospho-N-acetylmuramoyl-L-alanyl-gamma-D-glutamyl-meso-2,6-diaminopimeloyl-D-alanyl-D-alanine 4-beta-N-acetylglucosaminlytransferase (rxn03408_c0), EC 2.4.1.227
   UDP-N-acetylglucosamine + Undecaprenyl-diphospho-N-acetylmuramoyl-L-alanyl-D-glutamyl-meso-2-6-diaminopimeloyl-D-alanyl-D-alanine <-> UDP + Undecaprenyl-diphospho-N-acetylmuramoyl--N-acetylglucosamine-L-ala-D-glu-meso-2-6-diaminopimeloyl-D-ala-D-ala  (cytosol)
   Genes: P613_RS03845

5. UDP-N-acetyl-D-glucosamine:N-acetyl-alpha-D-muramyl(oyl-L-Ala-gamma-D-Glu-L-Lys-D-Ala-D-Ala)-diphosphoundecaprenol 4-beta-N-acetylglucosaminlytransferase (rxn03933_c0), EC 2.4.1.227
   UDP-N-acetylglucosamine + MurAc(oyl-L-Ala-D-gamma-Glu-L-Lys-D-Ala-D-Ala)-diphospho- undecaprenol <-> UDP + Undecaprenyl-diphospho-N-acetylmuramoyl-(N-acetylglucosamine)-L-alanyl-gamma-D-glutamyl-L-lysyl-D-alanyl-D-alanine  (cytosol)
   Genes: P613_RS03845

Genes: P613_RS03845, P613_RS01500, P613_RS01275